One subsystem of KBase model GCF_000576555.1, a genome-scale metabolic model of Hymenobacter swuensis DY53: 5 reactions and 8 genes.
The model file names no subsystems; reactions are grouped by the subsystem or pathway that their identifiers have in BiGG, VMH, KEGG or MetaCyc, so a group may be only a fragment of its pathway.

reaction | equation | compartment | EC | gene rule | PMID
2-phenylacetamide amidohydrolase | H2O + H+ + 2-Phenylacetamide ⇌ NH3 + PACT | cytosol | 3.5.1.4 | HSW_RS06670 | -
L-Phenylalanine,tetrahydrobiopterin:oxygen oxidoreductase (4-hydroxylating) | O2 + L-Phenylalanine + Tetrahydrobiopterin → H2O + L-Tyrosine + Dihydrobiopterin | cytosol | 1.14.16.1 | HSW_RS08810 and HSW_RS08805 | -
(S)-3-hydroxyacyl-CoA:NAD+ oxidoreductase | NAD + 4 H+ + (3S)-3-Hydroxyadipyl-CoA ⇌ NADH + 3-Oxoadipyl-CoA | cytosol | 1.1.1.157, 1.1.1.35 | HSW_RS03285 and HSW_RS08525 | -
L-Phenylalanine:2-oxoglutarate aminotransferase | 2-Oxoglutarate + L-Phenylalanine ⇌ L-Glutamate + Phenylpyruvate | cytosol | 2.6.1.1, 2.6.1.5, 2.6.1.57 | HSW_RS21470 or HSW_RS11925 | -
Phenylpyruvate:oxygen oxidoreductase (hydroxylating,decarboxylating) | O2 + Phenylpyruvate → CO2 + 2-Hydroxyphenylacetate | cytosol | 1.13.11.27 | HSW_RS15255 | -

Subsystem: Phenylalanine metabolism